One subsystem of Automatically generated from KEGG database (eljungqvist/eciGEL), a genome-scale metabolic model of an organism or community that the file does not name: 7 reactions and 7 genes.

- Oxygen + 2 Ascorbate + 2 H+ => 2 H2O + 2 Dehydroascorbate in the cytosol. L-ascorbate:oxygen oxidoreductase (EC 1.10.3.3), encoded by IB49_14805. Rhea 30246; KEGG R00068. Included by getKEGGModelForOrganism (using HMMs)
- H2O + NADP+ + 2,5-Dioxopentanoate => NADPH + 2-Oxoglutarate + 2 H+ in the cytosol. 2,5-dioxopentanoate:NADP+ 5-oxidoreductase (EC 1.2.1.3, 1.2.1.26), encoded by IB49_05715. Rhea 11299; KEGG R00264. Included by getKEGGModelForOrganism (using HMMs)
- H2O + 2 NAD+ + UDP-glucose => 2 NADH + 3 H+ + UDP-glucuronate in the cytosol. UDP-glucose:NAD+ 6-oxidoreductase (EC 1.1.1.22), encoded by IB49_14525 or IB49_09145. Rhea 23599; KEGG R00286. Included by getKEGGModelForOrganism (using HMMs)
- NADP+ + L-Gulonate <=> NADPH + H+ + D-Glucuronate in the cytosol. L-gulonate:NADP+ 6-oxidoreductase (EC 1.1.1.2, 1.1.1.19), encoded by IB49_13225. Rhea 14912; KEGG R01481. Included by getKEGGModelForOrganism (using HMMs)
- 2 H2O + NAD+ + D-Glucuronolactone => NADH + 3 H+ + D-Glucarate in the cytosol. D-Glucuronolactone:NAD+ oxidoreductase (EC 1.2.1.3), encoded by IB49_05715. Rhea 30886; KEGG R02957. Included by getKEGGModelForOrganism (using HMMs)
- ATP + 3-Dehydro-L-gulonate => ADP + H+ + 3-Dehydro-L-gulonate 6-phosphate in the cytosol. ATP:3-dehydro-L-gulonate 6-phosphotransferase (EC 2.7.1.53), encoded by IB49_01370. KEGG R07127. Included by getKEGGModelForOrganism (using HMMs)
- D-Galactaro-1,4-lactone => 5-Dehydro-4-deoxy-D-glucarate in the cytosol. D-galactaro-1,4-lactone lyase (ring-opening) (EC 5.5.1.27), encoded by IB49_09890. Rhea 45603; KEGG R10847. Included by getKEGGModelForOrganism (using HMMs)

Subsystem: Ascorbate and aldarate metabolism